Glycerolipid metabolism in Shewanella sp.
Subsystem of Shewanella_sp__A9_bc55__testmultiplegenomes_RAST_fbamodel_SEED_model (TheMEMOLab/SalmonMicrobialGenomeAtlas_SMGA), a genome-scale metabolic model of Shewanella sp.. It holds 3 reactions and 9 genes.
The model file names no subsystems; reactions are grouped by the subsystem or pathway that their identifiers have in BiGG, VMH, KEGG or MetaCyc, so a group may be only a fragment of its pathway.

reaction | equation | compartment | EC | gene rule | PMID
ATP:glycerol 3-phosphotransferase | ATP + Glycerol → ADP + H+ + Glycerol-3-phosphate | cytosol_0 | 2.7.1.30 | Shewanella_sp._A9_bc55__testmultiplegenomes.RAST.CDS.2668 | -
Glycerol:NAD+ oxidoreductase | NAD + Glycerol ⇌ NADH + H+ + D-Glyceraldehyde | cytosol_0 | 1.1.1.-, 1.1.1.1, 1.1.1.21 | Shewanella_sp._A9_bc55__testmultiplegenomes.RAST.CDS.3565 or Shewanella_sp._A9_bc55__testmultiplegenomes.RAST.CDS.612 or Shewanella_sp._A9_bc55__testmultiplegenomes.RAST.CDS.506 or Shewanella_sp._A9_bc55__testmultiplegenomes.RAST.CDS.4314 or Shewanella_sp._A9_bc55__testmultiplegenomes.RAST.CDS.622 | -
D-Glyceraldehyde:NAD+ oxidoreductase | H2O + NAD + D-Glyceraldehyde → NADH + 2 H+ + Glycerate | cytosol_0 | 1.2.1.3 | Shewanella_sp._A9_bc55__testmultiplegenomes.RAST.CDS.2640 or Shewanella_sp._A9_bc55__testmultiplegenomes.RAST.CDS.1793 or Shewanella_sp._A9_bc55__testmultiplegenomes.RAST.CDS.613 | -

Genes: Shewanella_sp._A9_bc55__testmultiplegenomes.RAST.CDS.2668, Shewanella_sp._A9_bc55__testmultiplegenomes.RAST.CDS.3565, Shewanella_sp._A9_bc55__testmultiplegenomes.RAST.CDS.612, Shewanella_sp._A9_bc55__testmultiplegenomes.RAST.CDS.506, Shewanella_sp._A9_bc55__testmultiplegenomes.RAST.CDS.4314, Shewanella_sp._A9_bc55__testmultiplegenomes.RAST.CDS.622, Shewanella_sp._A9_bc55__testmultiplegenomes.RAST.CDS.2640, Shewanella_sp._A9_bc55__testmultiplegenomes.RAST.CDS.1793, Shewanella_sp._A9_bc55__testmultiplegenomes.RAST.CDS.613